Reactions with no subsystem in an organism or community that the file does not name (part 13 of 162)
Subsystem of consensus_com (YunliEricHsieh/IMIC), a genome-scale metabolic model of an organism or community that the file does not name. It holds 46886 reactions and 11786 genes.

2353. (S)-Malate:oxygen oxidoreductase
   L-Malate + O2 → Oxaloacetate + Hydrogen peroxide  (c 13)
   Genes: HLV40_RS12340

2354. (S)-Malate:CoA ligase (ADP-forming)
   L-Malate + ATP + Coenzyme A → ADP + Malyl-CoA-c0 + Phosphate  (c 13)
   Genes: HLV40_RS13125 or HLV40_RS14525

2355. Malate dehydrogenase (menaquinone 8 as acceptor)
   L-Malate + Menaquinone 8 → Menaquinol 8 + Oxaloacetate  (c 13)
   Genes: HLV40_RS09390

2356. Fumarase
   L-Malate → Fumarate + H2O  (c 13)
   Genes: HLV40_RS03120

2357. Trehalase
   Trehalose + H2O → 2 D-Glucose  (c 13)
   Genes: HLV40_RS04730

2358. Glyceraldehyde-3-phosphate dehydrogenase
   H+ + Nicotinamide adenine dinucleotide - reduced + 3-Phospho-D-glyceroyl phosphate → Glyceraldehyde 3-phosphate + Nicotinamide adenine dinucleotide + Phosphate  (c 13)
   Genes: HLV40_RS00950

2359. Phosphoglycerate kinase
   3-Phospho-D-glyceroyl phosphate + ADP → ATP + 3-Phospho-D-glycerate  (c 13)
   Genes: HLV40_RS04635

2360. D-glyceraldehyde-3-phosphate:NAD+ oxidoreductase (phosphorylating)
   H+ + Nicotinamide adenine dinucleotide - reduced + 3-Phospho-D-glyceroyl phosphate → Glyceraldehyde3-phosphate-c0 + Nicotinamide adenine dinucleotide + Phosphate  (c 13)
   Genes: HLV40_RS10210

2361. Fructose-1-phosphate kinase
   D-Fructose 1-phosphate + ATP → H+ + D-Fructose 1,6-bisphosphate + ADP  (c 13)

2362. 6-thioinosine 5'-monophosphate:NAD+ oxidoreductase
   H+ + Nicotinamide adenine dinucleotide - reduced + 6-Thioxanthine 5'-monophosphate-c0 → 6-Thioinosine 5'-monophosphate-c0 + Nicotinamide adenine dinucleotide + H2O  (c 13)

2363. 6-thioinosine 5'-monophosphate:diphosphate phospho-D-ribosyltransferase
   Diphosphate + 6-Thioinosine 5'-monophosphate-c0 → 5-Phospho-alpha-D-ribose 1-diphosphate + Mercaptopurine-c0  (c 13)
   Genes: HLV40_RS06455

2364. 6-mercaptopurin:oxygen oxidoreductase
   Mercaptopurine-c0 + 2 O2 + 2 H2O → 2 Hydrogen peroxide + 6-Thiourate-c0  (c 13)

2365. NAD synthase (nh3)
   Deamino-NAD+ + ATP + Ammonia → H+ + Diphosphate + AMP + Nicotinamide adenine dinucleotide  (c 13)
   Genes: HLV40_RS11655

2366. Nicotinate-nucleotide adenylyltransferase
   Diphosphate + Deamino-NAD+ → H+ + Nicotinate D-ribonucleotide + ATP  (c 13)
   Genes: HLV40_RS10735

2367. Phosphoribosylaminoimidazole carboxylase
   H+ + 5-amino-1-(5-phospho-D-ribosyl)imidazole-4-carboxylate → 5-amino-1-(5-phospho-D-ribosyl)imidazole + CO2  (c 13)
   Genes: HLV40_RS11145

2368. Phosphoribosylaminoimidazole carboxylase
   5-amino-1-(5-phospho-D-ribosyl)imidazole + CO2 → H+ + 5-amino-1-(5-phospho-D-ribosyl)imidazole-4-carboxylate  (c 13)
   Genes: HLV40_RS10540 or HLV40_RS11150 or (HLV40_RS10540 and HLV40_RS11150) or (HLV40_RS11145 and HLV40_RS11150 and HLV40_RS11155)

2369. NCAIR synthetase and NCAIR mutase
   5-amino-1-(5-phospho-D-ribosyl)imidazole + ATP + Bicarbonate → H+ + ADP + 5-amino-1-(5-phospho-D-ribosyl)imidazole-4-carboxylate + Phosphate  (c 13)
   Genes: HLV40_RS04445 or HLV40_RS06135 and HLV40_RS04450 or HLV40_RS06140

2370. 4-amino-2-methyl-5-phosphomethylpyrimidine synthetase
   5-amino-1-(5-phospho-D-ribosyl)imidazole + Nicotinamide adenine dinucleotide + H2O → 4 H+ + Nicotinamide adenine dinucleotide - reduced + 4-Amino-2-methyl-5-phosphomethylpyrimidine + 2 Formate  (c 13)
   Genes: HLV40_RS11550 or HLV40_RS11630

2371. phosphoribosylaminoimidazole carboxylase (ATP-dependent)
   5-amino-1-(5-phospho-D-ribosyl)imidazole + CO2 + ATP + H2O → 2 H+ + ADP + 5-amino-1-(5-phospho-D-ribosyl)imidazole-4-carboxylate + Phosphate  (c 13)
   Genes: HLV40_RS15095

2372. thiC (gene name)
   S-Adenosyl-L-methionine + 5-amino-1-(5-phospho-D-ribosyl)imidazole → 2 H+ + 5'-Deoxyadenosine + 4-Amino-2-methyl-5-phosphomethylpyrimidine + Formate + CO-c0 + L-Methionine  (c 13)
   Genes: HLV40_RS02145

2373. quercetin:oxygen 2,3-oxidoreductase (decyclizing)
   2-Protocatechoylphloroglucinolcarboxylate-c0 + CO-c0 → H+ + Quercetin-c0 + O2  (c 13)
   Genes: HLV40_RS03015

2374. quercetin:oxygen 2,3-oxidoreductase (decyclizing)
   H+ + Quercetin-c0 + O2 → 2-Protocatechoylphloroglucinolcarboxylate-c0 + CO-c0  (c 13)
   Genes: HLV40_RS00235 or HLV40_RS00915 or HLV40_RS01860 or HLV40_RS02615 or HLV40_RS02810 or HLV40_RS03525 or HLV40_RS03530 or HLV40_RS03855 or HLV40_RS04520 or HLV40_RS04575 or HLV40_RS04580 or HLV40_RS04620 or HLV40_RS05375 or HLV40_RS05865 or HLV40_RS06045 or HLV40_RS06050 or HLV40_RS07720 or HLV40_RS08500 or HLV40_RS08605 or HLV40_RS09930 or HLV40_RS09675 or HLV40_RS10245 or HLV40_RS10250 or HLV40_RS10285 or HLV40_RS10290 or HLV40_RS11035 or HLV40_RS11425 or HLV40_RS11535 or HLV40_RS12340 or HLV40_RS12360 or HLV40_RS13020 or HLV40_RS13495 or HLV40_RS13885 or HLV40_RS14300 or HLV40_RS14305 or HLV40_RS14380 or HLV40_RS14390 or HLV40_RS15030 or HLV40_RS15610 or HLV40_RS16570 and HLV40_RS02360 and HLV40_RS03945 or HLV40_RS10400 or HLV40_RS10665 or HLV40_RS14415 and HLV40_RS10345 and HLV40_RS11135 and HLV40_RS16055

2375. 5-hydroxybenzimidazole synthase
   Nicotinamide adenine dinucleotide - reduced + S-Adenosyl-L-methionine + 5-amino-1-(5-phospho-D-ribosyl)imidazole → H+ + 5'-Deoxyadenosine + Formate + Ammonia + L-Methionine + Nicotinamide adenine dinucleotide + Phosphate + 5-hydroxybenzimidazole-c0  (c 13)
   Genes: HLV40_RS02700 or HLV40_RS02145

2376. biotin-carboxyl-carrier-protein:carbon-dioxide ligase (ADP-forming)
   ATP + Bicarbonate + Holo-[carboxylase]-c0 → H+ + ADP + Phosphate + Carboxybiotin-carboxyl-carrier protein-c0  (c 13)
   Genes: HLV40_RS05730 and HLV40_RS11400

2377. R07641
   2 ATP + Bicarbonate + Ammonia → 2 H+ + Carbamoyl phosphate + 2 ADP + Phosphate  (c 13)
   Genes: HLV40_RS03030

2378. HCO3 equilibration reaction
   H+ + Bicarbonate → CO2 + H2O  (c 13)
   Genes: HLV40_RS09040

2379. (S)-Methylmalonate semialdehyde:NAD+ oxidoreductase
   3-Oxo-2-methylpropanoate-c0 + Nicotinamide adenine dinucleotide + H2O → 2 H+ + Nicotinamide adenine dinucleotide - reduced + Methylmalonate  (c 13)
   Genes: HLV40_RS00235 or HLV40_RS03530 or HLV40_RS04555 or HLV40_RS04580 or HLV40_RS04620 or HLV40_RS05375 or HLV40_RS09930 or HLV40_RS10285 or HLV40_RS11035 or HLV40_RS11535 or HLV40_RS12360 or HLV40_RS14380

2380. 3-Hydroxy-2-methylpropanoate:NAD+ oxidoreductase_c
   H+ + Nicotinamide adenine dinucleotide - reduced + 3-Oxo-2-methylpropanoate-c0 → 3-Hydroxyisobutyrate-c0 + Nicotinamide adenine dinucleotide  (c 13)
   Genes: HLV40_RS13600

2381. 3-Hydroxy-2-methylpropanoate:NAD+ oxidoreductase_c
   3-Hydroxyisobutyrate-c0 + Nicotinamide adenine dinucleotide → H+ + Nicotinamide adenine dinucleotide - reduced + 3-Oxo-2-methylpropanoate-c0  (c 13)
   Genes: HLV40_RS11130 or HLV40_RS11125

2382. 5-Hydroxy-L-tryptophan decarboxy-lyase
   H+ + 5-Hydroxy-L-tryptophan-c0 → CO2 + Serotonin-c0  (c 13)
   Genes: HLV40_RS11390 and HLV40_RS11395

2383. 5-Hydroxytryptamine:oxygen oxidoreductase(deaminating)(flavin-containing)
   Serotonin-c0 + O2 + H2O → 5-Hydroxyindoleacetaldehyde-c0 + Ammonia + Hydrogen peroxide  (c 13)
   Genes: HLV40_RS00235 or HLV40_RS00915 or HLV40_RS01860 or HLV40_RS02615 or HLV40_RS02810 or HLV40_RS03525 or HLV40_RS03530 or HLV40_RS03855 or HLV40_RS04520 or HLV40_RS04575 or HLV40_RS04580 or HLV40_RS04620 or HLV40_RS05375 or HLV40_RS05865 or HLV40_RS06045 or HLV40_RS06050 or HLV40_RS07720 or HLV40_RS08500 or HLV40_RS08605 or HLV40_RS09930 or HLV40_RS09675 or HLV40_RS10245 or HLV40_RS10250 or HLV40_RS10285 or HLV40_RS10290 or HLV40_RS11035 or HLV40_RS11425 or HLV40_RS11535 or HLV40_RS12340 or HLV40_RS12360 or HLV40_RS13020 or HLV40_RS13495 or HLV40_RS13885 or HLV40_RS14300 or HLV40_RS14305 or HLV40_RS14380 or HLV40_RS14390 or HLV40_RS15030 or HLV40_RS15610 or HLV40_RS16570 and HLV40_RS02360 and HLV40_RS03945 or HLV40_RS10400 or HLV40_RS10665 or HLV40_RS14415 and HLV40_RS10345 and HLV40_RS11135 and HLV40_RS16055

2384. 5-Hydroxyindoleacetaldehyde:NAD+ oxidoreductase
   5-Hydroxyindoleacetaldehyde-c0 + Nicotinamide adenine dinucleotide + H2O → 2 H+ + Nicotinamide adenine dinucleotide - reduced + 5-Hydroxyindoleacetate-c0  (c 13)
   Genes: HLV40_RS00235 or HLV40_RS00915 or HLV40_RS01860 or HLV40_RS02615 or HLV40_RS02810 or HLV40_RS03525 or HLV40_RS03530 or HLV40_RS03855 or HLV40_RS04520 or HLV40_RS04575 or HLV40_RS04580 or HLV40_RS04620 or HLV40_RS05375 or HLV40_RS05865 or HLV40_RS06045 or HLV40_RS06050 or HLV40_RS07720 or HLV40_RS08500 or HLV40_RS08605 or HLV40_RS09930 or HLV40_RS09675 or HLV40_RS10245 or HLV40_RS10250 or HLV40_RS10285 or HLV40_RS10290 or HLV40_RS11035 or HLV40_RS11425 or HLV40_RS11535 or HLV40_RS12340 or HLV40_RS12360 or HLV40_RS13020 or HLV40_RS13495 or HLV40_RS13885 or HLV40_RS14300 or HLV40_RS14305 or HLV40_RS14380 or HLV40_RS14390 or HLV40_RS15030 or HLV40_RS15610 or HLV40_RS16570 and HLV40_RS02360 and HLV40_RS03945 or HLV40_RS10400 or HLV40_RS10665 or HLV40_RS14415 and HLV40_RS10345 and HLV40_RS11135 and HLV40_RS16055

2385. 5-Hydroxyindoleacetaldehyde:NAD+ oxidoreductase
   2 H+ + Nicotinamide adenine dinucleotide - reduced + 5-Hydroxyindoleacetate-c0 → 5-Hydroxyindoleacetaldehyde-c0 + Nicotinamide adenine dinucleotide + H2O  (c 13)
   Genes: HLV40_RS11425

2386. 3-Sulfo-L-alanine carboxy-lyase (taurine-forming)
   H+ + L-Cysteate-c0 → CO2 + Taurine  (c 13)
   Genes: HLV40_RS10290

2387. 3,4-Dihydroxy-L-phenylalanine carboxy-lyase
   H+ + L-Dopa-c0 → CO2 + Dopamine-c0  (c 13)
   Genes: HLV40_RS08500 or HLV40_RS15610

2388. 4-(2-Aminoethyl)-1,2-benzenediol:oxygen oxidoreductase(deaminating)(flavin-containing)
   Dopamine-c0 + O2 + H2O → Protocatechuatealdehyde-c0 + Ammonia + Hydrogen peroxide  (c 13)
   Genes: HLV40_RS02675 or HLV40_RS04575

2389. 3,4-Dihydroxyphenylacetaldehyde:NAD+ oxidoreductase
   Protocatechuatealdehyde-c0 + Nicotinamide adenine dinucleotide + H2O → 2 H+ + Nicotinamide adenine dinucleotide - reduced + Homoprotocatechuate-c0  (c 13)
   Genes: HLV40_RS00235 or HLV40_RS03530 or HLV40_RS04580 or HLV40_RS05375 or HLV40_RS09930 or HLV40_RS10285 or HLV40_RS11035 or HLV40_RS11535 or HLV40_RS12360 or HLV40_RS14380

2390. 3,4-Dihydroxyphenylacetaldehyde:NAD+ oxidoreductase
   2 H+ + Nicotinamide adenine dinucleotide - reduced + Homoprotocatechuate-c0 → Protocatechuatealdehyde-c0 + Nicotinamide adenine dinucleotide + H2O  (c 13)
   Genes: HLV40_RS00235 or HLV40_RS03530 or HLV40_RS04580 or HLV40_RS05375 or HLV40_RS09930 or HLV40_RS10285 or HLV40_RS11035 or HLV40_RS11535 or HLV40_RS12360 or HLV40_RS14380

2391. 3,4-Dihydroxyphenylacetaldehyde:NADP+ oxidoreductase
   Protocatechuatealdehyde-c0 + Nicotinamide adenine dinucleotide phosphate + H2O → 2 H+ + Homoprotocatechuate-c0 + Nicotinamide adenine dinucleotide phosphate - reduced  (c 13)
   Genes: HLV40_RS03690

2392. 3,4-Dihydroxyphenylacetaldehyde:NADP+ oxidoreductase
   2 H+ + Homoprotocatechuate-c0 + Nicotinamide adenine dinucleotide phosphate - reduced → Protocatechuatealdehyde-c0 + Nicotinamide adenine dinucleotide phosphate + H2O  (c 13)
   Genes: HLV40_RS11145

2393. Imidazoleglycerol-phosphate dehydratase
   D-erythro-1-(Imidazol-4-yl)glycerol 3-phosphate → 3-(Imidazol-4-yl)-2-oxopropyl phosphate + H2O  (c 13)
   Genes: HLV40_RS00060

2394. 1-(5-phosphoribosyl)-5-[(5-phosphoribosylamino)methylideneamino)imidazole-4-carboxamide isomerase
   5-[(5-phospho-1-deoxyribulos-1-ylamino)methylideneamino]-1-(5-phosphoribosyl)imidazole-4-carboxamide → 1-(5-Phosphoribosyl)-5-[(5-phosphoribosylamino)methylideneamino]imidazole-4-carboxamide  (c 13)

2395. Adenosine ribohydrolase
   Adenosine + H2O → Adenine + beta-D-Ribofuranose-c0  (c 13)
   Genes: HLV40_RS01225 or HLV40_RS09675 and HLV40_RS13015

2396. Nucleoside triphosphate pyrophosphorylase (utp)
   UTP + H2O → H+ + Diphosphate + UMP  (c 13)
   Genes: HLV40_RS07875

2397. UDP N acetylglucosamine diphosphorylase
   H+ + UTP + N-Acetyl-D-glucosamine 1-phosphate → Diphosphate + UDP-N-acetyl-D-galactosamine  (c 13)
   Genes: HLV40_RS08300 or HLV40_RS14035

2398. UDP N acetylglucosamine diphosphorylase
   Diphosphate + UDP-N-acetyl-D-galactosamine → H+ + UTP + N-Acetyl-D-glucosamine 1-phosphate  (c 13)
   Genes: HLV40_RS08300 or HLV40_RS14035

2399. UT6PT
   UTP + D-Tagatose 6-phosphate → H+ + UDP + D-Tagatose 1,6-biphosphate  (c 13)
   Genes: HLV40_RS09900

2400. UTP phosphohydrolase
   UTP + H2O → H+ + UDP + Phosphate  (c 13)
   Genes: HLV40_RS00320 or HLV40_RS09575

2401. UTP:D-Tagatose 6-phosphate 1-phosphotransferase
   UTP + D-Tagatose 6-phosphate-c0 → H+ + UDP + D-Tagatose 1,6-biphosphate  (c 13)

2402. Nucleoside-diphosphate kinase (ATP:UDP)
   UTP + ADP → UDP + ATP  (c 13)
   Genes: HLV40_RS02010 or HLV40_RS12330

2403. ribonucleoside-diphosphate reductase (UDP) (glutaredoxin)_c
   UDP + glutaredoxin (reduced)-c0 → DUDP + H2O + glutaredoxin (oxidized)-c0  (c 13)
   Genes: HLV40_RS05705 or HLV40_RS11835

2404. phosphoadenylyl-sulfate reductase (glutaredoxin)_c
   3'-Phosphoadenylyl sulfate + glutaredoxin (reduced)-c0 → H+ + Adenosine 3',5'-bisphosphate + Sulfite + glutaredoxin (oxidized)-c0  (c 13)
   Genes: HLV40_RS08905 and HLV40_RS10825

2405. METRR
   D-Methionine → L-Methionine  (c 13)
   Genes: HLV40_RS01225 or HLV40_RS13015

2406. Phosphoadenylyl-sulfate reductase (glutaredoxin)
   3'-Phosphoadenylyl sulfate + Glutaredoxin (reduced) → 2 H+ + Adenosine 3',5'-bisphosphate + Sulfite + Glutaredoxin (oxidized)  (c 13)
   Genes: HLV40_RS03760 and HLV40_RS03765

2407. 3'-phosphoadenylyl-sulfate sulfohydrolase
   3'-Phosphoadenylyl sulfate + H2O → 2 H+ + Adenosine 3',5'-bisphosphate + Sulfate  (c 13)
   Genes: HLV40_RS15795

2408. Sulfate adenylyltransferase
   H+ + ATP + Sulfate → Diphosphate + Adenosine 5'-phosphosulfate  (c 13)
   Genes: HLV40_RS12700 and HLV40_RS12705

2409. Adenylyl-sulfate kinase
   Adenosine 5'-phosphosulfate + ATP → H+ + 3'-Phosphoadenylyl sulfate + ADP  (c 13)
   Genes: HLV40_RS14450

2410. Sulfate adenyltransferase
   GTP + ATP + Sulfate + H2O → Diphosphate + Adenosine 5'-phosphosulfate + GDP + Phosphate  (c 13)

2411. sulfoacetaldehyde:NAD+ oxidoreductase
   Sulfoacetaldehyde-c0 + Nicotinamide adenine dinucleotide + H2O → 2 H+ + Nicotinamide adenine dinucleotide - reduced + Sulfoacetate-c0  (c 13)
   Genes: HLV40_RS02675

2412. sulfoacetaldehyde:NAD+ oxidoreductase
   2 H+ + Nicotinamide adenine dinucleotide - reduced + Sulfoacetate-c0 → Sulfoacetaldehyde-c0 + Nicotinamide adenine dinucleotide + H2O  (c 13)
   Genes: HLV40_RS01860

2413. L-Isoleucine:tRNA(Ile) ligase (AMP-forming)
   ATP + L-Isoleucine + tRNA(Ile)-c0 → H+ + Diphosphate + AMP + L-Isoleucyl-tRNA(Ile)-c0  (c 13)
   Genes: HLV40_RS11740 and HLV40_RS14705

2414. 4-Hydroxy-L-threonine synthase
   O-Phospho-4-hydroxy-L-threonine + H2O → 4-Hydroxy-L-threonine + Phosphate  (c 13)
   Genes: HLV40_RS11545

2415. NAD-dependent threonine 4-phosphate dehydrogenase
   O-Phospho-4-hydroxy-L-threonine + Nicotinamide adenine dinucleotide → H+ + Nicotinamide adenine dinucleotide - reduced + 2-Amino-3-oxo-4-phosphonooxybutyrate-c0  (c 13)
   Genes: HLV40_RS02675

2416. NAD-dependent threonine 4-phosphate dehydrogenase
   H+ + Nicotinamide adenine dinucleotide - reduced + 2-Amino-3-oxo-4-phosphonooxybutyrate-c0 → O-Phospho-4-hydroxy-L-threonine + Nicotinamide adenine dinucleotide  (c 13)
   Genes: HLV40_RS02675

2417. 4-(phosphonooxy)threonine:NAD oxidoreductase
   O-Phospho-4-hydroxy-L-threonine + Nicotinamide adenine dinucleotide → Nicotinamide adenine dinucleotide - reduced + 3-Amino-2-oxopropyl phosphate-c0 + CO2  (c 13)
   Genes: HLV40_RS01940

2418. pyridoxine 5'-phosphate synthase
   3-Amino-2-oxopropyl phosphate-c0 + 1-deoxy-D-xylulose 5-phosphate → H+ + Pyridoxine 5'-phosphate + Phosphate + 2 H2O  (c 13)
   Genes: HLV40_RS11660 or HLV40_RS14055

2419. Cysteine hydrogen-sulfide-lyase (adding HCN)
   D-Cysteine-c0 + Hydrogen cyanide → H+ + L-3-Cyanoalanine-c0 + Hydrogen sulfide  (c 13)
   Genes: HLV40_RS11425

2420. Mandelonitrile benzaldehyde-lyase (cyanide-forming)
   Benzaldehyde + Hydrogen cyanide → Mandelonitrile-c0  (c 13)
   Genes: HLV40_RS14195

2421. Mandelonitrile benzaldehyde-lyase (cyanide-forming)
   Mandelonitrile-c0 → Benzaldehyde + Hydrogen cyanide  (c 13)
   Genes: HLV40_RS15430 and HLV40_RS15435

2422. Benzaldehyde dehydrogenase
   Benzaldehyde + Nicotinamide adenine dinucleotide + H2O → 2 H+ + Nicotinamide adenine dinucleotide - reduced + Benzoate  (c 13)
   Genes: none (spontaneous)

2423. Benzaldehyde dehydrogenase
   2 H+ + Nicotinamide adenine dinucleotide - reduced + Benzoate → Benzaldehyde + Nicotinamide adenine dinucleotide + H2O  (c 13)
   Genes: none (spontaneous)

2424. Aromatic alcohol:NAD+ oxidoreductase
   H+ + Nicotinamide adenine dinucleotide - reduced + Benzaldehyde → Phenylcarbinol-c0 + Nicotinamide adenine dinucleotide  (c 13)
   Genes: HLV40_RS03525 or HLV40_RS14390

2425. Aromatic alcohol:NAD+ oxidoreductase
   Phenylcarbinol-c0 + Nicotinamide adenine dinucleotide → H+ + Nicotinamide adenine dinucleotide - reduced + Benzaldehyde  (c 13)
   Genes: HLV40_RS03525 or HLV40_RS14390

2426. Cyanohydrin ketone-lyase
   Hydrogen cyanide + Ketone-c0 → Cyanohydrin-c0  (c 13)
   Genes: HLV40_RS10880

2427. Cyanohydrin ketone-lyase
   Cyanohydrin-c0 → Hydrogen cyanide + Ketone-c0  (c 13)
   Genes: HLV40_RS10880

2428. biotin:CoA ligase (AMP-forming)
   ATP + Biotin → Diphosphate + Biotinyl-5-AMP-c0  (c 13)
   Genes: HLV40_RS09900

2429. Biotinyl-5'-AMP:apo-[carboxylase] ligase (AMP-forming)
   Biotinyl-5-AMP-c0 + Apo-[carboxylase]-c0 → H+ + AMP + Holo-[carboxylase]-c0  (c 13)
   Genes: HLV40_RS11405

2430. Biotin:apo-[acetyl-CoA:carbondioxide ligase (ADP-forming)] ligase (AMP-forming)
   ATP + Biotin + Apo-[acetyl-CoA carboxylase]-c0 → H+ + Diphosphate + AMP + Holo-[acetyl-CoA carboxylase]-c0  (c 13)
   Genes: HLV40_RS05710

2431. Arginine decarboxylase
   H+ + L-Arginine → CO2 + Agmatine  (c 13)
   Genes: HLV40_RS05550

2432. Agmatine deaminase
   Agmatine + H2O → N-Carbamoylputrescine + Ammonia  (c 13)
   Genes: HLV40_RS01180

2433. N-carbamoylputrescine amidohydrolase
   H+ + N-Carbamoylputrescine + 2 H2O → Putrescine + Bicarbonate + Ammonia  (c 13)
   Genes: HLV40_RS05385 or HLV40_RS08595 or HLV40_RS08600 or (HLV40_RS08595 and HLV40_RS08600)

2434. N-Carbamoylputrescine amidohydrolase
   2 H+ + N-Carbamoylputrescine + H2O → Putrescine + CO2 + Ammonia  (c 13)
   Genes: HLV40_RS12390

2435. Agmatine amidinohydrolase
   Agmatine + H2O → Urea + Putrescine  (c 13)
   Genes: HLV40_RS00445

2436. Arginine racemase
   L-Arginine → D-Arginine  (c 13)
   Genes: HLV40_RS08700

2437. D Amino acid dehydrogenase  arg D
   Flavin adenine dinucleotide oxidized + D-Arginine + H2O → 2-Oxoarginine + Flavin adenine dinucleotide reduced + Ammonia  (c 13)
   Genes: HLV40_RS15040

2438. D-Arginine:oxygen oxidoreductase (deaminating)
   D-Arginine + O2 + H2O → 2-Oxoarginine + Ammonia + Hydrogen peroxide  (c 13)
   Genes: HLV40_RS05075 or HLV40_RS12430 and HLV40_RS06040

2439. Arginine racemase
   D-Arginine → L-Arginine  (c 13)
   Genes: HLV40_RS08700

2440. L-Arginine amidinohydrolase
   L-Arginine + H2O → Urea + Ornithine  (c 13)
   Genes: HLV40_RS03775

2441. L-Arginine:tRNA(Arg) ligase (AMP-forming)
   ATP + L-Arginine + tRNA(Arg)-c0 → H+ + Diphosphate + AMP + L-Arginyl-tRNA-c0  (c 13)

2442. L-Arginine:tRNA(Arg) ligase (AMP-forming)
   H+ + Diphosphate + AMP + L-Arginyl-tRNA-c0 → ATP + L-Arginine + tRNA(Arg)-c0  (c 13)

2443. ATP:selenide, water phosphotransferase_c
   ATP + Selenide + H2O → 2 H+ + Selenophosphate-c0 + AMP + Phosphate  (c 13)
   Genes: HLV40_RS10455

2444. 2-methylpropanoyl-CoA:enzyme N6-(dihydrolipoyl)lysine S-(2-methylpropanoyl)transferase
   Isobutyryl-CoA + Dihydrolipoamide → Coenzyme A + S-(2-Methylpropionyl)-dihydrolipoamide-c0  (c 13)
   Genes: HLV40_RS01690

2445. 2-methylpropanoyl-CoA:enzyme N6-(dihydrolipoyl)lysine S-(2-methylpropanoyl)transferase
   Coenzyme A + S-(2-Methylpropionyl)-dihydrolipoamide-c0 → Isobutyryl-CoA + Dihydrolipoamide  (c 13)
   Genes: HLV40_RS01860

2446. branched chain alpha-keto acid dehydrogenase E2 subunit (din3)
   2-Methylbutanoyl-CoA + Dihydrolipoamide → Coenzyme A + S-(2-Methylbutanoyl)-dihydrolipoamide-c0  (c 13)
   Genes: HLV40_RS00295

2447. branched chain alpha-keto acid dehydrogenase E2 subunit (din3)
   Coenzyme A + S-(2-Methylbutanoyl)-dihydrolipoamide-c0 → 2-Methylbutanoyl-CoA + Dihydrolipoamide  (c 13)
   Genes: HLV40_RS00110

2448. (S)-2-methylbutanoyl-CoA:oxygen 2,3-oxidoreductase
   2 2-Methylbutanoyl-CoA + O2 → 2 Trans-2-Methylbut-2-enoyl-CoA + 2 H2O  (c 13)
   Genes: HLV40_RS02005

2449. 2-methyl-branched-chain-acyl-CoA:NAD+ 2-oxidoreductase
   H+ + Nicotinamide adenine dinucleotide - reduced + Trans-2-Methylbut-2-enoyl-CoA → 2-Methylbutanoyl-CoA + Nicotinamide adenine dinucleotide  (c 13)
   Genes: HLV40_RS13125 or HLV40_RS14525

2450. (S)-2-methylbutanoyl-CoA:enzyme N6-(dihydrolipoyl)lysine S-(2-methylbutanoyl)transferase
   2-Methylbutanoyl-CoA + Dihydrolipoamide → Coenzyme A + S-(2-Methylbutanoyl)-dihydrolipoamide-E-c0  (c 13)
   Genes: HLV40_RS15605

2451. (S)-2-methylbutanoyl-CoA:enzyme N6-(dihydrolipoyl)lysine S-(2-methylbutanoyl)transferase
   Coenzyme A + S-(2-Methylbutanoyl)-dihydrolipoamide-E-c0 → 2-Methylbutanoyl-CoA + Dihydrolipoamide  (c 13)
   Genes: HLV40_RS15605

2452. branched chain alpha-keto acid dehydrogenase E2 subunit (din3)
   Isovaleryl-CoA + Dihydrolipoamide → Coenzyme A + S-(3-Methylbutanoyl)-dihydrolipoamide-c0  (c 13)
   Genes: HLV40_RS15605

2453. branched chain alpha-keto acid dehydrogenase E2 subunit (din3)
   Coenzyme A + S-(3-Methylbutanoyl)-dihydrolipoamide-c0 → Isovaleryl-CoA + Dihydrolipoamide  (c 13)
   Genes: HLV40_RS15605

2454. 3-methylbutanoyl-CoA:enzyme N6-(dihydrolipoyl)lysine S-(3-methylbutanoyl)transferase
   Isovaleryl-CoA + Dihydrolipoamide → Coenzyme A + S-(3-Methylbutanoyl)-dihydrolipoamide-E-c0  (c 13)
   Genes: HLV40_RS03625

2455. 3-methylbutanoyl-CoA:enzyme N6-(dihydrolipoyl)lysine S-(3-methylbutanoyl)transferase
   Coenzyme A + S-(3-Methylbutanoyl)-dihydrolipoamide-E-c0 → Isovaleryl-CoA + Dihydrolipoamide  (c 13)
   Genes: HLV40_RS01780 or HLV40_RS14775

2456. Enoyl-CoA-hydratase-1
   H+ + Trans-2-Methylbut-2-enoyl-CoA + H2O → 3-Hydroxy-2-methyl-butyryl-CoA-c0  (c 13)
   Genes: HLV40_RS01265

2457. 3-hydroxy-2-methylbutyryl-CoA-dehydrogenase
   Nicotinamide adenine dinucleotide + 3-Hydroxy-2-methyl-butyryl-CoA-c0 → 2 H+ + Nicotinamide adenine dinucleotide - reduced + 2-Methyl-3-acetoacetyl-CoA  (c 13)
   Genes: HLV40_RS15605

2458. 3 hydroxyacyl CoA dehydrogenase  2 Methylacetoacetyl CoA
   H+ + Nicotinamide adenine dinucleotide - reduced + 2-Methyl-3-acetoacetyl-CoA → (S)-3-Hydroxy-2-methylbutyryl-CoA + Nicotinamide adenine dinucleotide  (c 13)

2459. 3-hydroxy-2-methylbutyryl-CoA-dehydrogenase
   2 H+ + Nicotinamide adenine dinucleotide - reduced + 2-Methyl-3-acetoacetyl-CoA → Nicotinamide adenine dinucleotide + 3-Hydroxy-2-methyl-butyryl-CoA-c0  (c 13)
   Genes: HLV40_RS15605

2460. Enoyl-CoA-hydratase-1
   3-Hydroxy-2-methyl-butyryl-CoA-c0 → H+ + Trans-2-Methylbut-2-enoyl-CoA + H2O  (c 13)
   Genes: HLV40_RS01265

2461. AAPSAS
   L 2 Aminoadipate 6 semialdehyde → H+ + 2,3,4,5-Tetrahydropyridine-2-carboxylate + H2O  (c 13)
   Genes: HLV40_RS02050

2462. AAPSAS
   H+ + 2,3,4,5-Tetrahydropyridine-2-carboxylate + H2O → L 2 Aminoadipate 6 semialdehyde  (c 13)
   Genes: HLV40_RS02050

2463. L-lysine:8-amino-7-oxononanoate aminotransferase_c
   L 2 Aminoadipate 6 semialdehyde + 7-8-Diaminononanoate-c0 → L-Lysine + 8-Amino-7-oxononanoate-c0  (c 13)
   Genes: HLV40_RS01115

2464. S-Adenosyl-L-methionine:8-amino-7-oxononanoate aminotransferase
   7-8-Diaminononanoate-c0 + S-Adenosyl-4-methylthio-2-oxobutanoate-c0 → S-Adenosyl-L-methionine + 8-Amino-7-oxononanoate-c0  (c 13)
   Genes: HLV40_RS12865

2465. RXN-9220.c
   S-Adenosyl-L-methionine + DMKH2-6-c0 → H+ + S-Adenosyl-L-homocysteine + Menaquinol6-c0  (c 13)
   Genes: HLV40_RS01695 or HLV40_RS04435 and HLV40_RS10355

2466. rxn45425_c
   S-Adenosyl-L-methionine + GTP + Donor-H2 → H+ + (8S)-3',8-cyclo-7,8-dihydroguanosine 5'-triphosphate + 5'-Deoxyadenosine + L-Methionine + Acceptor  (c 13)
   Genes: HLV40_RS01130

2467. rxn45996_c
   (8S)-3',8-cyclo-7,8-dihydroguanosine 5'-triphosphate + H2O → Diphosphate + Precursor Z  (c 13)
   Genes: HLV40_RS12515 or HLV40_RS08395

2468. rxn45996_c
   Diphosphate + Precursor Z → (8S)-3',8-cyclo-7,8-dihydroguanosine 5'-triphosphate + H2O  (c 13)
   Genes: HLV40_RS12515 or HLV40_RS08395

2469. Pyridoxamine 5'-phosphate oxidase
   Pyridoxamine 5'-phosphate + O2 + H2O → Pyridoxal 5'-phosphate + Ammonia + Hydrogen peroxide  (c 13)

2470. Alcohol dehydrogenase Propanal
   H+ + Nicotinamide adenine dinucleotide - reduced + Propanal → 1-Propanol + Nicotinamide adenine dinucleotide  (c 13)
   Genes: HLV40_RS14195

2471. Alcohol dehydrogenase Propanal
   1-Propanol + Nicotinamide adenine dinucleotide → H+ + Nicotinamide adenine dinucleotide - reduced + Propanal  (c 13)
   Genes: HLV40_RS14195

2472. Aldehyde dehydrogenase  propanal  NAD
   Nicotinamide adenine dinucleotide + Propanal + H2O → 2 H+ + Nicotinamide adenine dinucleotide - reduced + Propionate (n-C3:0)  (c 13)
   Genes: HLV40_RS04580 or HLV40_RS05375

2473. APAT 1
   Propionate (n-C3:0) + ATP → Diphosphate + Propionyladenylate  (c 13)
   Genes: HLV40_RS10700

2474. APAT 1
   Diphosphate + Propionyladenylate → Propionate (n-C3:0) + ATP  (c 13)
   Genes: HLV40_RS10700

2475. Propanoate:CoA ligase (AMP-forming)
   Propionate (n-C3:0) + ATP + Coenzyme A → H+ + Diphosphate + Propanoyl-CoA + AMP  (c 13)
   Genes: HLV40_RS02050

2476. ATP:propanoate adenylyltransferase
   Propionate (n-C3:0) + ATP → Diphosphate + Propionyladenylate-c0  (c 13)
   Genes: HLV40_RS14245

2477. Propionyladenylate:CoA propionyltransferase
   Propionyladenylate-c0 + Coenzyme A → H+ + Propanoyl-CoA + AMP  (c 13)
   Genes: HLV40_RS03765

2478. Propionate kinase
   Propionate (n-C3:0) + ATP → Propanoyl phosphate + ADP  (c 13)
   Genes: HLV40_RS05780

2479. Propionate kinase
   Propanoyl phosphate + ADP → Propionate (n-C3:0) + ATP  (c 13)
   Genes: HLV40_RS02080

2480. Aldehyde dehydrogenase (propanal, NADP)
   Nicotinamide adenine dinucleotide phosphate + Propanal + H2O → 2 H+ + Propionate (n-C3:0) + Nicotinamide adenine dinucleotide phosphate - reduced  (c 13)
   Genes: HLV40_RS04580 or HLV40_RS05375

2481. Phosphogluconate phosphatase
   6-Phospho-D-gluconate + H2O → D-Gluconate + Phosphate  (c 13)
   Genes: HLV40_RS03490 or HLV40_RS04760

2482. D-gluconate hydro-lyase (2-dehydro-3-deoxy-D-gluconate-forming)
   D-Gluconate → 2-Dehydro-3-deoxy-D-gluconate + H2O  (c 13)
   Genes: HLV40_RS05050 or HLV40_RS09230 or HLV40_RS14205

2483. 2-dehydro-3-deoxygluconokinase
   ATP + 2-Dehydro-3-deoxy-D-gluconate → H+ + ADP + 2-Dehydro-3-deoxy-D-gluconate 6-phosphate  (c 13)
   Genes: HLV40_RS04105 or HLV40_RS05770

2484. 2-dehydro-3-deoxy-D-gluconate-6-phosphate D-glyceraldehyde-3-phosphate-lyase_c
   2-Dehydro-3-deoxy-D-gluconate 6-phosphate → Pyruvate + Glyceraldehyde3-phosphate-c0  (c 13)
   Genes: HLV40_RS02005

2485. 2-Dehydro-3-deoxy-D-gluconate:NAD+ 5-oxidoreductase
   2-Dehydro-3-deoxy-D-gluconate + Nicotinamide adenine dinucleotide → H+ + Nicotinamide adenine dinucleotide - reduced + 2,5-Diketo-3-deoxy-D-gluconate-c0  (c 13)
   Genes: HLV40_RS09190

2486. 2-Dehydro-3-deoxy-D-gluconate:NAD+ 5-oxidoreductase
   H+ + Nicotinamide adenine dinucleotide - reduced + 2,5-Diketo-3-deoxy-D-gluconate-c0 → 2-Dehydro-3-deoxy-D-gluconate + Nicotinamide adenine dinucleotide  (c 13)
   Genes: HLV40_RS09190

2487. ATP:2-dehydro-3-deoxy-D-gluconate 6-phosphotransferase
   ATP + 2-Dehydro-3-deoxy-D-gluconate → H+ + ADP + 2-Dehydro-3-deoxy-D-galactonate 6-phosphate  (c 13)
   Genes: HLV40_RS10880

2488. 6-Phospho-D-gluconate hydro-lyase(2-dehydro-3-deoxy-6-phospho-D-gluconate-forming)
   6-Phospho-D-gluconate → 2-Dehydro-3-deoxy-D-galactonate 6-phosphate + H2O  (c 13)
   Genes: HLV40_RS08985 or HLV40_RS10030

2489. RXN-3341.c_c
   6-Phospho-D-gluconate + Nicotinamide adenine dinucleotide → Nicotinamide adenine dinucleotide - reduced + CO2 + D-Ribulose 5-phosphate  (c 13)
   Genes: HLV40_RS08905 and HLV40_RS10825

2490. Phosphogluconate 2 dehydrogenase
   2 H+ + Nicotinamide adenine dinucleotide phosphate + 6-Phospho-D-gluconate → 6-Phospho-2-dehydro-D-gluconate + Nicotinamide adenine dinucleotide phosphate - reduced  (c 13)
   Genes: HLV40_RS05425 or HLV40_RS08240

2491. Phosphogluconate 2 dehydrogenase
   6-Phospho-2-dehydro-D-gluconate + Nicotinamide adenine dinucleotide phosphate - reduced → 2 H+ + Nicotinamide adenine dinucleotide phosphate + 6-Phospho-D-gluconate  (c 13)
   Genes: HLV40_RS05425 or HLV40_RS08240

2492. 6-Phospho-2-dehydro-D-gluconate:NAD+ 2-oxidoreductase
   Nicotinamide adenine dinucleotide - reduced + 6-Phospho-2-dehydro-D-gluconate → 6-Phospho-D-gluconate + Nicotinamide adenine dinucleotide  (c 13)
   Genes: HLV40_RS14370

2493. 5-keto-D-gluconate 5-reductase
   H+ + Nicotinamide adenine dinucleotide - reduced + 5-Dehydro-D-gluconate → D-Gluconate + Nicotinamide adenine dinucleotide  (c 13)
   Genes: none (spontaneous)

2494. 4 hydroxybenzoate NADPHoxygen oxidoreductase  3 hydroxylating
   H+ + 4-Hydroxybenzoate + O2 + Nicotinamide adenine dinucleotide phosphate - reduced → 3,4-Dihydroxybenzoate + Nicotinamide adenine dinucleotide phosphate + H2O  (c 13)
   Genes: HLV40_RS04860 and HLV40_RS04870

2495. Hydroxybenzoate octaprenyltransferase
   4-Hydroxybenzoate + All-trans-Octaprenyl diphosphate → Diphosphate + 3-Octaprenyl-4-hydroxybenzoate  (c 13)
   Genes: HLV40_RS06715 (can also be spontaneous)

2496. Octaprenyl-hydroxybenzoate decarboxylase
   H+ + 3-Octaprenyl-4-hydroxybenzoate → CO2 + 2-Octaprenylphenol  (c 13)
   Genes: HLV40_RS05805

2497. 2-Octaprenylphenol hydroxylase
   2-Octaprenylphenol + 0.5 O2 → 2-Octaprenyl-6-hydroxyphenol  (c 13)
   Genes: HLV40_RS04465

2498. 2-Octaprenylphenol hydroxylase (NADPH)
   H+ + 2-Octaprenylphenol + O2 + Nicotinamide adenine dinucleotide phosphate - reduced → 2-Octaprenyl-6-hydroxyphenol + Nicotinamide adenine dinucleotide phosphate + H2O  (c 13)
   Genes: HLV40_RS10300

2499. R05616
   4-Hydroxybenzoate + all-trans-Hexaprenyl diphosphate-c0 → H+ + Diphosphate + 3-Hexaprenyl-4-hydroxybenzoate-c0  (c 13)
   Genes: HLV40_RS02020

2500. 4-hydroxybenzaldehyde dehydrogenase
   2 H+ + Nicotinamide adenine dinucleotide - reduced + 4-Hydroxybenzoate → 4-Hydroxybenzaldehyde + Nicotinamide adenine dinucleotide + H2O  (c 13)
   Genes: HLV40_RS15105

2501. 4 hydroxy benzyl alcohol dehydrogenase
   H+ + Nicotinamide adenine dinucleotide - reduced + 4-Hydroxybenzaldehyde → 4-Hydroxy-benzyl alcohol + Nicotinamide adenine dinucleotide  (c 13)

2502. protoporphyrinogen oxidase_c
   Protoporphyrinogen IX + 3 O2 → Protoporphyrin + 3 Hydrogen peroxide  (c 13)
   Genes: HLV40_RS12310

2503. coproporphyrinogen oxidase
   2 H+ + 2 O2 + Coproporphyrinogen III → 2 CO2 + Protoporphyrinogen IX + 2 Hydrogen peroxide  (c 13)
   Genes: HLV40_RS13110

2504. Glutamate-1-semialdehyde aminotransferase
   5-Amino-4-oxopentanoate → L-Glutamate 1-semialdehyde  (c 13)
   Genes: HLV40_RS02420 or HLV40_RS12735

2505. 1,4-dihydroxy-2-napthoyl-CoA synthase
   H+ + O-Succinylbenzoyl-CoA → 1,4-dihydroxy-2-napthoyl-CoA + H2O  (c 13)
   Genes: HLV40_RS06590

2506. 1,4-dihydroxy-2-napthoyl-CoA thioesterase
   1,4-dihydroxy-2-napthoyl-CoA + H2O → H+ + 1,4-Dihydroxy-2-naphthoate + Coenzyme A  (c 13)
   Genes: HLV40_RS02605

2507. O3-Acetyl-L-serine acetate-lyase (adding hydrogen sulfide)
   Thiosulfate + O-Acetyl-L-serine → H+ + Acetate + S-sulfocysteine-c0  (c 13)
   Genes: HLV40_RS01195

2508. R08180
   (4Z,7Z,10Z,13Z,16Z,19Z)-Docosahexaenoyl-CoA-c0 + H2O → 2 H+ + Docosahexaenoic acid-c0 + Coenzyme A  (c 13)

2509. Pyruvate kinase; ATP:pyruvate 2-O-phosphotransferase
   H+ + ADP + Phosphoenolpyruvate → Pyruvate + ATP  (c 13)
   Genes: HLV40_RS03775

2510. Pyruvate kinase(2); UTP:pyruvate 2-O-phosphotransferase
   H+ + UDP + Phosphoenolpyruvate → UTP + Pyruvate  (c 13)
   Genes: HLV40_RS03775

2511. Pyruvate kinase(3); GTP:pyruvate 2-O-phosphotransferase
   H+ + GDP + Phosphoenolpyruvate → GTP + Pyruvate  (c 13)
   Genes: HLV40_RS03775

2512. RE2954
   H+ + DTDP + Phosphoenolpyruvate → Pyruvate + DTTP  (c 13)
   Genes: HLV40_RS02080

2513. NAD kinase (dTTP)
   DTTP + Nicotinamide adenine dinucleotide → H+ + DTDP + Nicotinamide adenine dinucleotide phosphate  (c 13)

2514. DTMP kinase
   DTDP + ADP → DTMP + ATP  (c 13)

2515. NUCLEOSIDE-TRIPHOSPHATASE-RXN.d.maizeexp.TDP_TTP
   DTTP + H2O → H+ + DTDP + Phosphate  (c 13)
   Genes: HLV40_RS00235 or HLV40_RS03530 or HLV40_RS04555 or HLV40_RS04580 or HLV40_RS06200 or HLV40_RS10285 or HLV40_RS11035 or HLV40_RS11535 or HLV40_RS14380

2516. Nucleoside-diphosphate kinase (ATP:dTDP)
   DTTP + ADP → DTDP + ATP  (c 13)
   Genes: HLV40_RS02010 or HLV40_RS12330

2517. Pyruvate kinase; ATP:pyruvate 2-O-phosphotransferase
   H+ + ADP + Phosphoenolpyruvate → Pyruvate + ATP  (c 13)
   Genes: HLV40_RS00235 or HLV40_RS03530 or HLV40_RS04580 or HLV40_RS05375 or HLV40_RS09930 or HLV40_RS10285 or HLV40_RS11035 or HLV40_RS11535 or HLV40_RS12360 or HLV40_RS14380 or HLV40_RS15635

2518. Phosphoenolpyruvate carboxylase; phosphate:oxaloacetate carboxy-lyase (adding phosphate;phosphoenolpyruvate-forming)
   CO2 + Phosphoenolpyruvate + H2O → H+ + Oxaloacetate + Phosphate  (c 13)
   Genes: HLV40_RS07465

2519. Pyruvate kinase(3); GTP:pyruvate 2-O-phosphotransferase
   H+ + GDP + Phosphoenolpyruvate → GTP + Pyruvate  (c 13)
   Genes: HLV40_RS11165 and HLV40_RS11160

2520. Pyruvate kinase(2); UTP:pyruvate 2-O-phosphotransferase
   H+ + UDP + Phosphoenolpyruvate → UTP + Pyruvate  (c 13)
   Genes: HLV40_RS05510 or HLV40_RS05635 or HLV40_RS06410 or HLV40_RS09320 or HLV40_RS10240 or HLV40_RS10580 or HLV40_RS10865 or HLV40_RS14910 or HLV40_RS15030 or HLV40_RS15105

2521. phosphoenolpyruvate:N-acetyl-D-mannosamine C-(1-carboxyvinyl)transferase (phosphate-hydrolysing, 2-carboxy-2-oxoethyl-forming)
   N-Acetyl-D-mannosamine-c0 + Phosphoenolpyruvate + H2O → Neu5Ac-c0 + Phosphate  (c 13)
   Genes: HLV40_RS04545 or HLV40_RS06075

2522. NTP:pyruvate O2-phosphotransferase
   H+ + Phosphoenolpyruvate + NDP-c0 → Pyruvate + NTP-c0  (c 13)
   Genes: HLV40_RS13170

2523. NTP phosphohydrolase
   H2O + NTP-c0 → H+ + Phosphate + NDP-c0  (c 13)
   Genes: HLV40_RS03775

2524. ATP:nucleoside-diphosphate phosphotransferase
   ATP + NDP-c0 → ADP + NTP-c0  (c 13)
   Genes: HLV40_RS14315

2525. ATP:nucleoside-diphosphate phosphotransferase
   ADP + NTP-c0 → ATP + NDP-c0  (c 13)
   Genes: HLV40_RS14315

2526. phosphoenolpyruvate:N-acetyl-D-mannosamine C-(1-carboxyvinyl)transferase (phosphate-hydrolysing, 2-carboxy-2-oxoethyl-forming)
   N-Acetyl-D-mannosamine-c0 + Phosphoenolpyruvate + H2O → N-Acetyl-alpha-neuraminate-c0 + Phosphate  (c 13)
   Genes: HLV40_RS06795

2527. phosphoenolpyruvate:N-acetyl-D-mannosamine C-(1-carboxyvinyl)transferase (phosphate-hydrolysing, 2-carboxy-2-oxoethyl-forming)
   N-Acetyl-D-mannosamine-c0 + Phosphoenolpyruvate + H2O → N-Acetyl-beta-neuraminate-c0 + Phosphate  (c 13)
   Genes: HLV40_RS01225

2528. Enolase
   Phosphoenolpyruvate + H2O → D-Glycerate 2-phosphate  (c 13)
   Genes: none (spontaneous)

2529. 3-Oxopropanoate:NADP+ oxidoreductase (decarboxylating, CoA-acetylating)
   Malonate semialdehyde + Nicotinamide adenine dinucleotide phosphate + Coenzyme A → Acetyl-CoA + CO2 + Nicotinamide adenine dinucleotide phosphate - reduced  (c 13)
   Genes: HLV40_RS00235 or HLV40_RS03530 or HLV40_RS04580 or HLV40_RS09930 or HLV40_RS11035 or HLV40_RS11335 or HLV40_RS11535 or HLV40_RS12360 or HLV40_RS14380

2530. 3-oxopropanoate:NADP+ oxidoreductase (CoA-malonylating)
   Malonate semialdehyde + Nicotinamide adenine dinucleotide phosphate + Coenzyme A → H+ + Malonyl CoA + Nicotinamide adenine dinucleotide phosphate - reduced  (c 13)
   Genes: HLV40_RS01860

2531. 3-hydroxypropionate:NADP+ oxidoreductase
   H+ + Malonate semialdehyde + Nicotinamide adenine dinucleotide phosphate - reduced → Nicotinamide adenine dinucleotide phosphate + Hydracrylic acid-c0  (c 13)
   Genes: HLV40_RS05075 or HLV40_RS12430

2532. 3-hydroxypropanoate:NAD+ oxidoreductase
   Nicotinamide adenine dinucleotide + Hydracrylic acid-c0 → H+ + Nicotinamide adenine dinucleotide - reduced + Malonate semialdehyde  (c 13)
   Genes: HLV40_RS03015

2533. 3-hydroxypropanoate:NAD+ oxidoreductase
   H+ + Nicotinamide adenine dinucleotide - reduced + Malonate semialdehyde → Nicotinamide adenine dinucleotide + Hydracrylic acid-c0  (c 13)
   Genes: HLV40_RS03015

2534. Acyl-CoA hydrolase
   Acyl-CoA-c0 + H2O → 2 H+ + Coenzyme A + Carboxylic acid-c0  (c 13)
   Genes: HLV40_RS00345 or HLV40_RS08500 or HLV40_RS15610

2535. (3S)-3-Hydroxyacyl-CoA:NAD+ oxidoreductase
   H+ + Nicotinamide adenine dinucleotide - reduced + 3-Oxoacyl-CoA-c0 → Nicotinamide adenine dinucleotide + (S)-3-Hydroxyacyl-CoA-c0  (c 13)
   Genes: HLV40_RS09220 or HLV40_RS09340 and HLV40_RS15605

2536. (3S)-3-Hydroxyacyl-CoA:NAD+ oxidoreductase
   Nicotinamide adenine dinucleotide + (S)-3-Hydroxyacyl-CoA-c0 → H+ + Nicotinamide adenine dinucleotide - reduced + 3-Oxoacyl-CoA-c0  (c 13)
   Genes: HLV40_RS09220 or HLV40_RS09340 and HLV40_RS15605

2537. (3R)-3-Hydroxyacyl-CoA:NADP+ oxidoreductase
   H+ + Nicotinamide adenine dinucleotide phosphate - reduced + 3-Oxoacyl-CoA-c0 → Nicotinamide adenine dinucleotide phosphate + (R)-3-Hydroxyacyl-CoA-c0  (c 13)
   Genes: HLV40_RS00840

2538. (3R)-3-Hydroxyacyl-CoA:NADP+ oxidoreductase
   Nicotinamide adenine dinucleotide phosphate + (R)-3-Hydroxyacyl-CoA-c0 → H+ + Nicotinamide adenine dinucleotide phosphate - reduced + 3-Oxoacyl-CoA-c0  (c 13)
   Genes: HLV40_RS00840

2539. (3R)-3-Hydroxyacyl-CoA hydro-lyase
   (R)-3-Hydroxyacyl-CoA-c0 → H2O + cis-2,3-Dehydroacyl-CoA-c0  (c 13)
   Genes: HLV40_RS03350

2540. (3R)-3-Hydroxyacyl-CoA hydro-lyase
   H2O + cis-2,3-Dehydroacyl-CoA-c0 → (R)-3-Hydroxyacyl-CoA-c0  (c 13)
   Genes: HLV40_RS12545

2541. (3S)-3-Hydroxyacyl-CoA hydro-lyase
   (S)-3-Hydroxyacyl-CoA-c0 → H2O + trans-2-Enoyl-CoA-c0  (c 13)
   Genes: HLV40_RS03525 or HLV40_RS14390

2542. (3S)-3-Hydroxyacyl-CoA hydro-lyase
   H2O + trans-2-Enoyl-CoA-c0 → (S)-3-Hydroxyacyl-CoA-c0  (c 13)
   Genes: HLV40_RS03525 or HLV40_RS14390